Histidine metabolism in Prevotella pleuritidis JCM 14110
Subsystem of AGORA2 Prevotella pleuritidis JCM 14110, a genome-scale metabolic model of Prevotella pleuritidis JCM 14110, version 2.01. It holds 4 reactions and 5 genes.
Reactions are grouped by the subsystem they have in other AGORA2 strains.

- L-histidine -> Ammonium + Urocanate in the cytoplasm. Histidase (EC 4.3.1.3), encoded by JCM14110_RS03495.
- Water + Urocanate -> 4-Imidazolone-5-propanoate in the cytoplasm. Urocanase (EC 4.2.1.49), encoded by JCM14110_RS03500.
- 4-Imidazolone-5-propanoate + Water -> N-Formimidoyl-L-glutamate + proton in the cytoplasm. Imidazolonepropionase (EC 3.5.2.7), encoded by JCM14110_RS03490.
- 2-Oxoglutarate + L-Histidinol phosphate <-> L-glutamate + 3-(Imidazol-4-yl)-2-oxopropyl phosphate in the cytoplasm. Histidinol-phosphate aminotransferase (EC 2.6.1.9), encoded by JCM14110_RS07325 and JCM14110_RS03205.

Genes: JCM14110_RS03495, JCM14110_RS07325, JCM14110_RS03205, JCM14110_RS03490, JCM14110_RS03500